One subsystem of Path2Models BMID000000141537, a genome-scale metabolic model of Penicillium chrysogenum (strain ATCC 28089 / DSM 1075 / Wisconsin 54-1255): 14 reactions and 26 genes.
The model assigns no subsystems; reactions are grouped by the KEGG pathway of their KEGG reaction, so a group may be only a fragment of its pathway. Arrows are two-way because the pipeline did not curate directions.

reaction | equation | compartment | EC | gene rule | PMID
L-phenylalanine carboxy-lyase (phenylethylamine-forming) | H(+) + L-phenylalanine ⇌ CO(2) + phenylethylamine | intracellular | 4.1.1.28, 4.1.1.53 | Pc14g00240 | -
Phenylpyruvate:oxygen oxidoreductase (hydroxylating,decarboxylating) | CO(2) + (2-hydroxyphenyl)acetate ⇌ keto-phenylpyruvate + dioxygen | intracellular | 1.13.11.27 | Pc12g09060 or Pc12g13180 or Pc13g08330 or Pc22g07130 | -
Phenethylamine:oxygen oxidoreductase (deaminating) | H2O + dioxygen + phenylethylamine ⇌ NH4(+) + hydrogen peroxide + phenylacetaldehyde | intracellular | 1.4.3.21, 1.4.3.22, 1.4.3.4, 1.4.3.6 | Pc13g03350 or Pc13g15940 or Pc16g11200 or Pc21g04560 or Pc22g14860 or Pc22g17240 or Pc16g03430 | -
2-phenylacetamide amidohydrolase | H(+) + H2O + 2-phenylacetamide ⇌ H(+) + NH4(+) + phenylacetate | intracellular | 3.5.1.4 | Pc12g09880 or Pc12g14520 or Pc21g17090 | -
L-phenylalanine:NAD+ oxidoreductase (deaminating) | H2O + NAD(+) + L-phenylalanine ⇌ H(+) + NADH(2-) + NH4(+) + keto-phenylpyruvate | intracellular | 1.4.1.20, 1.4.1.9 | Pc12g11860 or Pc16g12660 or Pc22g13130 or Pc22g19440 | -
Phenylacetaldehyde:NAD+ oxidoreductase | H2O + phenylacetaldehyde + NAD(+) ⇌ 2 H(+) + NADH(2-) + phenylacetate | intracellular | 1.2.1.39, 1.2.1.5 | Pc18g02760 or Pc22g17230 | -
R05487 | H2O + (2-hydroxyphenyl)acetate + NAD(+) ⇌ H(+) + NADH(2-) + dioxygen + phenylacetate | intracellular | 1.14.13.- | Pc21g14280 | -
(S)-3-hydroxyacyl-CoA:NAD+ oxidoreductase | H(+) + NADH(2-) + 3-oxoadipyl-CoA(5-) ⇌ 3-hydroxyadipyl-CoA + NAD(+) | intracellular | 1.1.1.157, 1.1.1.35 | Pc13g06830 or Pc19g00460 | -
(3S)-3-hydroxyacyl-CoA hydro-lyase | H2O + 2,3-didehydroadipoyl-CoA ⇌ 3-hydroxyadipyl-CoA | intracellular | 4.2.1.17 | Pc22g21270 | -
L-Phenylalanine:oxygen 2-oxidoreductase (decarboxylating) | dioxygen + L-phenylalanine ⇌ CO(2) + 2-phenylacetamide | intracellular | 1.11.1.21, 1.11.1.7 | Pc12g13740 | -
L-Phenylalanine:oxygen oxidoreductase (deaminating) | H2O + dioxygen + L-phenylalanine ⇌ NH4(+) + keto-phenylpyruvate + hydrogen peroxide | intracellular | 1.4.3.2 | Pc12g11860 or Pc16g12660 or Pc22g13130 or Pc22g19440 | -
L-Phenylalanine:2-oxoglutarate aminotransferase | 2-oxoglutarate + L-phenylalanine ⇌ keto-phenylpyruvate + L-glutamate | intracellular | 2.6.1.1, 2.6.1.24, 2.6.1.42, 2.6.1.5, 2.6.1.57, 2.6.1.58, 2.6.1.60, 2.6.1.7, 2.6.1.9 | Pc12g11860 or Pc16g12660 or Pc22g13130 or Pc22g19440 | -
L-phenylalanine:pyruvate aminotransferase | pyruvate + L-phenylalanine ⇌ keto-phenylpyruvate + L-alanine zwitterion | intracellular | 2.6.1.58 | Pc12g11860 or Pc16g12660 or Pc22g13130 or Pc22g19440 | -
Aldehyde:NADP+ oxidoreductase | H2O + phenylacetaldehyde + NADP(+) ⇌ H(+) + H(+) + phenylacetate + NADPH | intracellular | 1.2.1.39, 1.2.1.5 | Pc18g02760 or Pc22g17230 | -

Genes: Pc18g02760, Pc22g17230, Pc14g00240, Pc13g03350, Pc13g15940, Pc16g11200, Pc21g04560, Pc22g14860, Pc22g17240, Pc16g03430, Pc12g09060, Pc12g13180, Pc13g08330, Pc22g07130, Pc12g11860, Pc16g12660, Pc22g13130, Pc22g19440, Pc12g09880, Pc12g14520, Pc21g17090, Pc21g14280, Pc12g13740, Pc13g06830, Pc19g00460, Pc22g21270

Subsystem: Phenylalanine metabolism